Lactobacillus agilis strain Marseille (Tjmoutinho/Lactobacillus), a genome-scale metabolic model of Ligilactobacillus agilis: subsystems with one or two reactions
The model file names no subsystems; reactions are grouped by the subsystem or pathway that their identifiers have in BiGG, VMH, KEGG or MetaCyc, so a group may be only a fragment of its pathway.

Sphingolipid metabolism
- H2O + LacCer <-> Galactose + Glucocerebroside in the cytosol. beta-D-Galactosyl-1,4-beta-D-glucosylceramide galactohydrolase (EC 3.2.1.23), encoded by 1601_._5_._peg_._1425 or 1601_._5_._peg_._863.
- H2O + LacCer <-> beta D-Galactose + Glucocerebroside in the cytosol. beta-D-Galactosyl-1,4-beta-D-glucosylceramide galactohydrolase (EC 3.2.1.23), encoded by 1601_._5_._peg_._1425 or 1601_._5_._peg_._863.

Limonene and pinene degradation
- H2O + NAD + trans-2-Methyl-5-isopropylhexa-2,5-dienal <-> NADH + 2 H+ + trans-2-Methyl-5-isopropylhexa-2,5-dienoic acid in the cytosol. trans-2-Methyl-5-isopropylhexa-2,5-dienal dehydrogenase (EC 1.2.1.-), encoded by 1601_._5_._peg_._1980.
- H2O + NAD + cis-2-Methyl-5-isopropylhexa-2,5-dienal <-> NADH + 2 H+ + cis-2-Methyl-5-isopropylhexa-2,5-dienoic acid in the cytosol. cis-2-Methyl-5-isopropylhexa-2,5-dienal dehydrogenase (EC 1.2.1.-), encoded by 1601_._5_._peg_._1980.

S-adenosyl-L-methionine cycle I
- S-Ribosylhomocysteine -> Homocysteine + 4-5-dihydroxy-2-3-pentanedione in the cytosol. S-ribosylhomocysteine lyase (EC 4.4.1.21), encoded by 1601_._5_._peg_._1134 or 1601_._5_._peg_._1390.

superpathway of purines degradation in plants
- H2O + H+ + Guanosine <-> NH3 + Xanthosine in the cytosol. Guanosine aminohydrolase (EC 3.5.4.15), encoded by 1601_._5_._peg_._1798.

glycerol-3-phosphate to cytochrome bo oxidase electron transfer
- Glycerol-3-phosphate + Ubiquinone-8 -> Glycerone-phosphate + Ubiquinol-8 in the cytosol. sn-glycerol 3-phosphate:ubiquinone-8 oxidoreductase (EC 1.1.5.3, 1.1.99.5), encoded by 1601_._5_._peg_._997.
- Glycerol-3-phosphate + 2-Demethylmenaquinone 8 -> Glycerone-phosphate + 2-Demethylmenaquinol 8 in the cytosol. anaerobic glycerol-3-phosphate dehydrogenase (EC 1.1.5.3, 1.1.99.5), encoded by 1601_._5_._peg_._997.

(aminomethyl)phosphonate degradation
- H2O + PPi -> 2 Phosphate + H+ in the cytosol. diphosphate phosphohydrolase (EC 3.6.1.1), encoded by 1601_._5_._peg_._1804.

beta-Alanine metabolism
- H2O + N-Acetyl-beta-alanine <-> Acetate + beta-Alanine in the cytosol. N-Acetyl-beta-alanine amidohydrolase (EC 3.5.1.21), encoded by 1601_._5_._peg_._1253.
- beta-Alanyl-CoA <-> NH3 + Acrylyl-CoA in the cytosol. beta-alanyl-CoA ammonia-lyase (acryloyl-CoA-forming) (EC 4.3.1.6), encoded by 1601_._5_._peg_._1030.

Phosphonate and phosphinate metabolism
- CTP + Ciliatine <-> PPi + H+ + CMPciliatine in the cytosol. CTP:ethanolamine-phosphate cytidylyltransferase (EC 2.7.7.14), encoded by 1601_._5_._peg_._472.

Ascorbate and aldarate metabolism
- D-Mucic acid -> H2O + 5-Dehydro-4-deoxy-D-glucarate in the cytosol. galactarate hydro-lyase (5-dehydro-4-deoxy-D-glucarate-forming) (EC 4.2.1.42), encoded by 1601_._5_._peg_._1920 or 1601_._5_._peg_._725.
- Phosphate + H+ + GDP-L-galactose <-> GDP + L-Galactose 1-phosphate in the cytosol. rxn07493 (EC 2.7.7.-, 2.7.7.69), encoded by 1601_._5_._peg_._1722.

Inositol phosphate metabolism
- H2O + Inositol 1-phosphate -> Phosphate + L-Inositol in the cytosol. 1D-myo-Inositol 1-phosphate phosphohydrolase (EC 3.1.3.25), encoded by 1601_._5_._peg_._2009.
- H2O + Inositol 4-phosphate -> Phosphate + L-Inositol in the cytosol. 1D-myo-Inositol 4-phosphate phosphohydrolase (EC 3.1.3.25), encoded by 1601_._5_._peg_._2009.

pyruvate fermentation to opines
- H2O + NAD + beta-Alanopine <-> NADH + Pyruvate + H+ + beta-Alanine in the cytosol. N-(D-1-carboxyethyl)-beta-alanine:NAD+ oxidoreductase (beta-alanine-forming) (EC 1.5.1.26), encoded by 1601_._5_._peg_._1719.

Phenylalanine metabolism
- NAD + CoA + Acetaldehyde <-> NADH + Acetyl-CoA + H+ in the cytosol. acetaldehyde:NAD+ oxidoreductase (CoA-acetylating) (EC 1.2.1.10), encoded by 1601_._5_._peg_._878.
- 2-Oxoglutarate + L-Phenylalanine <-> L-Glutamate + Phenylpyruvate in the cytosol. L-Phenylalanine:2-oxoglutarate aminotransferase (EC 2.6.1.1, 2.6.1.5, 2.6.1.57), encoded by 1601_._5_._peg_._1794 or 1601_._5_._peg_._1796.

Fatty Acid Degradation
- 2 Acetyl-CoA <-> CoA + Acetoacetyl-CoA in the cytosol. Acetyl-CoA:acetyl-CoA C-acetyltransferase (EC 2.3.1.9), encoded by 1601_._5_._peg_._1081 or 1601_._5_._peg_._1081.
- NAD + 1-Alcohol <-> NADH + H+ + RCHO in the cytosol. primary_alcohol:NAD+ oxidoreductase (EC 1.1.1.1, 1.1.1.71), encoded by 1601_._5_._peg_._1164 or 1601_._5_._peg_._845 or 1601_._5_._peg_._878.

L-proline biosynthesis II (from arginine)
- H2O + 2 H+ + Citrulline <-> CO2 + NH3 + Ornithine in the cytosol. L-Citrulline N5-carbamoyldihydrolase (EC 3.5.1.20), encoded by 1601_._5_._peg_._504.

poly(ribitol phosphate) wall teichoic acid biosynthesis I (B. subtilis)
- UDP-N-acetyl-D-mannosamine + Undecaprenyl diphospho N-acetyl-glucosamine <-> UDP + N-Acetyl-beta-D-mannosaminyl-1,4-N-acetyl-D- glucosaminyldiphosphoundecaprenol in the cytosol. UDP-N-acetyl-D-mannosamine:N-acetyl-beta-D-glucosaminyldiphosphoundecaprenol beta-1,4-N-acetylmannosaminyltransferase (EC 2.4.1.187), encoded by 1601_._5_._peg_._1251.

Steroid biosynthesis
- S-Adenosyl-L-methionine + Cycloartenol <-> S-Adenosyl-homocysteine + H+ + 24-Methylenecycloartanol in the cytosol. rxn07312 (EC 2.1.1.41), encoded by 1601_._5_._peg_._1720.
- S-Adenosyl-L-methionine + Zymosterol <-> S-Adenosyl-homocysteine + H+ + Fecosterol in the cytosol. S-Adenosyl-L-methionine:zymosterol C-methyltransferase (EC 2.1.1.41), encoded by 1601_._5_._peg_._1720.

fructan biosynthesis
- 2 Sucrose <-> D-Glucose + 1F-beta-D-Fructosylsucrose in the cytosol. sucrose:sucrose 1'-beta-D-fructosyltransferase (EC 2.4.1.99), encoded by 1601_._5_._peg_._1061.

glycerol degradation I
- Glycerol [cytosol] <-> Glycerol [extracellular]. glycerol transport in/out via diffusion reversible, encoded by 1601_._5_._peg_._162.

citrate lyase activation
- ATP + Dephospho-CoA <-> Adenine + 2'-(5''-triphosphoribosyl)-3'-dephospho-CoA in the cytosol. ATP:3'-dephospho-CoA 5-triphosphoribosyltransferase (EC 2.4.2.52, 2.7.8.25), encoded by 1601_._5_._peg_._1459.

Butirosin and neomycin biosynthesis
- NADH + FMN + 2 H+ -> NAD + FMNH2 in the cytosol. FMNH2:NAD+ oxidoreductase (EC 1.5.1.-, 1.5.1.29, 1.5.1.39), encoded by 1601_._5_._peg_._155.

Clavulanic acid biosynthesis
- L-Arginine + Glyceraldehyde3-phosphate <-> Phosphate + H+ + L-N2-(2-Carboxyethyl)arginine in the cytosol. rxn03762 (EC 2.5.1.66), encoded by 1601_._5_._peg_._1472 or 1601_._5_._peg_._248.

Riboflavin metabolism
- ATP + Riboflavin <-> ADP + FMN + H+ in the cytosol. ATP:riboflavin 5'-phosphotransferase (EC 2.7.1.26), encoded by 1601_._5_._peg_._559 and 1601_._5_._peg_._559.
- ATP + FMN -> PPi + FAD in the cytosol. ATP:FMN adenylyltransferase (EC 2.7.7.2), encoded by 1601_._5_._peg_._559 and 1601_._5_._peg_._559.

Synthesis and degradation of ketone bodies
- H2O + Acetyl-CoA + Acetoacetyl-CoA -> CoA + H+ + HMG-CoA in the cytosol. acetyl-CoA:acetoacetyl-CoA C-acetyltransferase (thioester-hydrolysing, carboxymethyl-forming) (EC 2.3.3.10, 4.1.3.5), encoded by 1601_._5_._peg_._1984.

Ether lipid metabolism
- CMP + 2 H+ + Plasmenylethanolamine <-> CDPethanolamine + 1-Alkenyl-2-acylglycerol in the cytosol. rxn07261 (EC 2.7.8.1), encoded by 1601_._5_._peg_._2036.
- CDPethanolamine + 1-Alkyl-2-acylglycerol <-> CMP + 2 H+ + 1-Alkyl-2-acylglycerophosphoethanolamine in the cytosol. CDPethanolamine:1-alkyl-2-acylglycerol ethanolaminephosphotransferase (EC 2.7.8.1), encoded by 1601_._5_._peg_._2036.

Lipoic acid metabolism
- ATP + Lipoate <-> PPi + Lipoyl-AMP in the cytosol. ATP:lipoate adenylyltransferase (EC 2.7.7.63), encoded by 1601_._5_._peg_._766.

succinoglycan biosynthesis
- UDP-galactose + Undecaprenylphosphate <-> UMP + alpha-D-Galactosyl-diphosphoundecaprenol in the cytosol. UDP galactose:undecaprenyl-phosphate galactose phosphotransferase (EC 2.7.8.6), encoded by 1601_._5_._peg_._1925 or 1601_._5_._peg_._730.

Polycyclic aromatic hydrocarbon degradation
- H2O + NAD + 1-Hydroxy-2-naphthaldehyde <-> NADH + 2 H+ + 1-Hydroxy-2-naphthoate in the cytosol. rxn03921 (EC 1.2.1.-), encoded by 1601_._5_._peg_._1980.
- H2O + NAD + o-Formylbenzoic acid <-> NADH + 2 H+ + Phthalate in the cytosol. 2-formylbenzoate:NAD+ oxidoreductase (EC 1.2.1.78), encoded by 1601_._5_._peg_._1980.

Lysine degradation
- 2-Oxo-6-aminocaproate -> H2O + H+ + delta1-Piperideine-2-carboxylate in the cytosol. 6-Amino-2-oxohexanoate cyclation, no gene assigned.
- H2O + NADP + Lysopine <-> NADPH + Pyruvate + L-Lysine + H+ in the cytosol. N2-(D-1-carboxylethyl)-L-lysine:NADP+ oxidoreductase (L-lysine-forming) (EC 1.5.1.16), encoded by 1601_._5_._peg_._1254.

Chloroalkane and chloroalkene degradation
- NAD + trans-3-Chloro-2-propene-1-ol <-> NADH + H+ + 3-Chloroallyl aldehyde in the cytosol. trans-3-Chloro-2-propene-1-ol:NAD+ oxidoreductase (EC 1.1.1.1), encoded by 1601_._5_._peg_._1164 or 1601_._5_._peg_._845 or 1601_._5_._peg_._878.
- NAD + cis-3-Chloro-2-propene-1-ol <-> NADH + H+ + cis-3-Chloroallyl aldehyde in the cytosol. cis-3-Chloro-2-propene-1-ol:NAD+ oxidoreductase (EC 1.1.1.1), encoded by 1601_._5_._peg_._1164 or 1601_._5_._peg_._845 or 1601_._5_._peg_._878.

Flavone and flavonol biosynthesis
- S-Adenosyl-L-methionine + Apigenin <-> S-Adenosyl-homocysteine + H+ + Acacetin in the cytosol. S-Adenosyl-L-methionine:5,7,4'-trihydroxyflavone 4'-O-methyltransferase (EC 2.1.1.75), encoded by 1601_._5_._peg_._422.

rubber biosynthesis
- Isopentenyldiphosphate + Farnesyldiphosphate -> PPi + H+ + trans,trans,cis-Geranylgeranyl diphosphate in the cytosol. Farnesyl diphosphate:Isopentenyl diphosphate farnesyl cistransferase (EC 2.5.1.-), encoded by 1601_._5_._peg_._571.

Nitrogen metabolism
- H2O + NADP + Nitrite <-> NADPH + H+ + Nitrate in the cytosol. nitrite:NADP+ oxidoreductase (EC 1.7.1.2, 1.7.1.3), encoded by 1601_._5_._peg_._647.

sophoraflavanone G biosynthesis
- DMAPP + Leachianone G <-> PPi + H+ + Sophoraflavanone G in the cytosol. dimethylallyl-diphosphate:leachianone-G 2''-dimethylallyltransferase (EC 2.5.1.71), encoded by 1601_._5_._peg_._608.

heterolactic fermentation
- NAD + 6-Phospho-D-gluconate <-> NADH + CO2 + D-Ribulose5-phosphate in the cytosol. rxn11040 (EC 1.1.1.343, 1.1.1.44), encoded by 1601_._5_._peg_._1989.

Tryptophan metabolism
- H2O + NADP + 5-(2'-Formylethyl)-4,6-dihydroxypicolinate <-> NADPH + 2 H+ + 5-(2'-Carboxyethyl)-4,6-dihydroxypicolinate in the cytosol. rxn03366 (EC 1.2.1.-), encoded by 1601_._5_._peg_._1980.
- H2O + NAD + 5-(2'-Formylethyl)-4,6-dihydroxypicolinate <-> NADH + 2 H+ + 5-(2'-Carboxyethyl)-4,6-dihydroxypicolinate in the cytosol. rxn03365 (EC 1.2.1.-), encoded by 1601_._5_._peg_._1980.

ATP biosynthesis
- ADP [cytosol] + Phosphate [cytosol] + 4 H+ [extracellular] <-> H2O [cytosol] + ATP [cytosol] + 3 H+ [cytosol]. F(1)-ATPase (EC 3.6.3.14, 7.1.2.2), encoded by 1601_._5_._peg_._1463 and 1601_._5_._peg_._1464 and 1601_._5_._peg_._1465 and 1601_._5_._peg_._1466 and 1601_._5_._peg_._1467.

Lipopolysaccharide biosynthesis
- CTP + KDO -> PPi + H+ + CMP-KDO in the cytosol. CTP:3-deoxy-D-manno-octulosonate cytidylyltransferase (EC 2.7.7.38), encoded by 1601_._5_._peg_._570.

superpathway of methylglyoxal degradation
- D-Lactate + Ubiquinone-8 -> Pyruvate + Ubiquinol-8 in the cytosol. D-lactate dehydrogenase (EC 1.1.-.-, 1.1.2.4, 1.1.5.-), encoded by 1601_._5_._peg_._1958 or 1601_._5_._peg_._616.

aerobic respiration I (cytochrome c)
- NADH + H+ + Ubiquinone-8 -> NAD + Ubiquinol-8 in the cytosol. dihydronicotinamide adenine dinucleotide-coenzyme Q reductase (EC 1.6.5.2, 1.6.5.3, 1.6.5.9), encoded by 1601_._5_._peg_._1002 or 1601_._5_._peg_._1436 or 1601_._5_._peg_._819.

dibenzothiophene desulfurization
- H2O + 2'-Hydroxybiphenyl-2-sulfinate <-> Sulfite + 2-Biphenylol in the cytosol. 2'-hydroxybiphenyl-2-sulfinate sulfohydrolase (EC 3.13.1.3), encoded by 1601_._5_._peg_._1178.

lactose degradation II
- H2O + 3-Ketolactose <-> beta-D-Glucose + 3-Keto-beta-D-galactose in the cytosol. 3-Ketolactose galactohydrolase (EC 3.2.1.23), encoded by 1601_._5_._peg_._1425 or 1601_._5_._peg_._863.

Carotenoid biosynthesis
- Violaxanthin <-> Neoxanthin in the cytosol. violaxanthin-neoxanthin isomerase (epoxide-opening) (EC 5.3.99.9), encoded by 1601_._5_._peg_._1448 or 1601_._5_._peg_._28 or 1601_._5_._peg_._304 or 1601_._5_._peg_._85 or 1601_._5_._peg_._97.
- 9'-cis-Neoxanthin <-> 9-cis-Violaxanthin in the cytosol. violaxanthin-neoxanthin isomerase (epoxide-opening) (EC 5.3.99.9), encoded by 1601_._5_._peg_._1448 or 1601_._5_._peg_._28 or 1601_._5_._peg_._304 or 1601_._5_._peg_._85 or 1601_._5_._peg_._97.

Cyanoamino acid metabolism
- (Z)-Phenylacetaldehyde oxime <-> H2O + Benzyl cyanide in the cytosol. (Z)-phenylacetaldehyde-oxime hydro-lyase (EC 4.99.1.7), encoded by 1601_._5_._peg_._439.

Metabolism of xenobiotics by cytochrome P450
- NADH + H+ + Chloral hydrate <-> H2O + NAD + Trichloroethanol in the cytosol. Trichloroethanol:NAD+ oxidoreductase (EC 1.1.1.1), encoded by 1601_._5_._peg_._1164 or 1601_._5_._peg_._845 or 1601_._5_._peg_._878.

Glycosphingolipid biosynthesis - ganglio series
- CMP-N-acetylneuraminate + GM3 <-> CMP + H+ + GD3 in the cytosol. CMP-N-acetylneuraminate:alpha-N-acetylneuraminyl-2,3-beta-D-galactoside alpha-2,8-N-acetylneuraminyltransferase (EC 2.4.99.8), encoded by 1601_._5_._peg_._1968.
- H2O + GM1 <-> Galactose + GM2 in the cytosol. D-Galactosyl-N-acetyl-D-galactosaminyl-(N-acetylneuraminyl)-D- galactosyl-D-glucosylceramide galactohydrolase (EC 3.2.1.23), encoded by 1601_._5_._peg_._1425 or 1601_._5_._peg_._863.

Benzoate degradation
- H+ + 4-Carboxymuconolactone -> CO2 + 3-oxoadipate-enol-lactone in the cytosol. 4-Carboxymuconolactone carboxy-lyase (EC 4.1.1.44), encoded by 1601_._5_._peg_._773 or 1601_._5_._peg_._774.
- H2O + NAD + CO2 + Quinol -> NADH + O2 + 2 H+ + 4-Hydroxybenzoate in the cytosol. 4-hydroxybenzoate,NADH:oxygen oxidoreductase (1-hydroxylating, decarboxylating) (EC 1.14.13.64), no gene assigned.

L-methionine salvage from L-homocysteine
- Homocysteine + S-Methyl-L-methionine <-> 2 L-Methionine + H+ in the cytosol. S-methylmethionine homocysteine transmethylase (EC 2.1.1.10), encoded by 1601_._5_._peg_._941.

L-lysine biosynthesis V
- NADPH + H+ + N2-Acetyl-L-aminoadipyl-delta-phosphate -> NADP + Phosphate + N2-Acetyl-L-aminoadipate semialdehyde in the cytosol. rxn04658 (EC 1.2.1.-), encoded by 1601_._5_._peg_._1980.

Sesquiterpenoid and triterpenoid biosynthesis
- Farnesyldiphosphate <-> PPi + H+ + alpha-Farnesene in the cytosol. (2E,6E)-farnesyl-diphosphate lyase [(3E,6E)-alpha-farnesene-forming] (EC 4.2.3.46), encoded by 1601_._5_._peg_._1509 or 1601_._5_._peg_._1510.

Drug metabolism - other enzymes
- PRPP + 5-FU <-> PPi + 5-Fluorouridine monophosphate in the cytosol. 5-fluorouridine monophosphate:diphosphate phospho-alpha-D-ribosyl-transferase (EC 2.4.2.10), encoded by 1601_._5_._peg_._1368.
- H2O + H+ + 5'-Deoxy-5-fluorocytidine <-> NH3 + Doxifluridine in the cytosol. 5'-deoxy-5-fluorocytidine aminohydrolase (EC 3.5.4.5), encoded by 1601_._5_._peg_._1971.

C5-Branched dibasic acid metabolism
- CO2 + 2-Oxobutyrate <-> H+ + Methyloxaloacetate in the cytosol. methyloxaloacetate carboxy-lyase (2-oxobutanoate-forming) (EC 4.1.1.3), encoded by 1601_._5_._peg_._1838.

Tyrosine metabolism
- NAD + 3,4-Dihydroxyphenylethyleneglycol <-> NADH + H+ + 3,4-Dihydroxymandelaldehyde in the cytosol. 3,4-Dihydroxyphenylethyleneglycol:NAD+ oxidoreductase (EC 1.1.1.1), encoded by 1601_._5_._peg_._1164 or 1601_._5_._peg_._845 or 1601_._5_._peg_._878.

sedoheptulose bisphosphate bypass
- ATP + Sedoheptulose7-phosphate <-> ADP + H+ + Sedoheptulose 1,7-bisphosphate in the cytosol. ATP:Sedoheptulose 7-phosphate 1-phosphotransferase (EC 2.7.1.11), encoded by 1601_._5_._peg_._1761 or (1601_._5_._peg_._1352 or 1601_._5_._peg_._779).

Polyketide sugar unit biosynthesis
- dTDP-4-amino-4,6-dideoxy-D-glucose <-> NH3 + dTDP-3-oxo-4,6-dideoxy-D-glucose in the cytosol. dTDP-4-amino-4,6-dideoxy-D-glucose ammonia-lyase(dTDP-3-oxo-4,6-dideoxy-D-glucose-forming) (EC 4.3.1.-), encoded by 1601_._5_._peg_._893.

pentose phosphate pathway (oxidative branch) I
- NADP + D-glucose-6-phosphate <-> NADPH + H+ + 6-phospho-D-glucono-1-5-lactone in the cytosol. D-glucose-6-phosphate:NADP+ 1-oxidoreductase (EC 1.1.1.363, 1.1.1.49), encoded by 1601_._5_._peg_._526.

2'-deoxymugineic acid phytosiderophore biosynthesis
- 3 S-Adenosyl-L-methionine <-> 4 H+ + 3 5-Methylthioadenosine + Nicotianamine in the cytosol. S-adenosyl-L-methionine:S-adenosyl-L-methionine 3-amino-3-carboxypropyltransferase (EC 2.5.1.43), encoded by 1601_._5_._peg_._711.

superpathway of pentose and pentitol degradation
- D-Arabinonate <-> H2O + 2-Dehydro-3-deoxy-D-xylonate in the cytosol. D-Arabinonate hydro-lyase (EC 4.2.1.5), encoded by 1601_._5_._peg_._1011.

glycine betaine biosynthesis IV (from glycine)
- S-Adenosyl-homocysteine + H+ + BET -> S-Adenosyl-L-methionine + Dimethylglycine in the cytosol. S-adenosyl-L-methionine:N,N-dimethylglycine N-methyltransferase (EC 2.1.1.-, 2.1.1.157, 2.1.1.161), no gene assigned.
- S-Adenosyl-homocysteine + H+ + Dimethylglycine -> S-Adenosyl-L-methionine + Sarcosine in the cytosol. S-adenosyl-L-methionine:sarcosine N-methyltransferase (EC 2.1.1.-, 2.1.1.156, 2.1.1.157), no gene assigned.

L-isoleucine degradation I
- NAD + CoA + 3MOP -> NADH + CO2 + 2-Methylbutyryl-CoA in the cytosol. (S)-3-methyl-2-oxopentanoate:NAD+ 2-oxidoreductase (CoA-methylbutanoylating) (EC 1.2.1.-, 1.2.1.25), no gene assigned.

enterobacterial common antigen biosynthesis
- UDP-N-acetylglucosamine + Undecaprenylphosphate -> UMP + Undecaprenyl diphospho N-acetyl-glucosamine in the cytosol. UDP-N-acetyl-D-glucosamine:undecaprenyl-phosphate N-acetyl-D-glucosamine phosphotransferase (EC 2.7.8.33), no gene assigned.

L-leucine degradation I
- NAD + CoA + 4MOP -> NADH + CO2 + Isovaleryl-CoA in the cytosol. 4-methyl-2-oxopentanoate:NAD+ oxidoreductase (CoA-mehtylpropanoylating) (EC 1.2.1.25), no gene assigned.